One subsystem of Serratia_liquefaciens_S45_bc45_testmultiplegenomes (TheMEMOLab/SalmonMicrobialGenomeAtlas_SMGA), a genome-scale metabolic model of Serratia liquefaciens: 7 reactions and 5 genes.
The model file names no subsystems; reactions are grouped by the subsystem or pathway that their identifiers have in BiGG, VMH, KEGG or MetaCyc, so a group may be only a fragment of its pathway.

- ATP + D-Alanyl-D-alanine + UDP-N-acetylmuramoyl-L-alanyl-gamma-D-glutamyl-L-lysine => H+ + ADP + Phosphate + UDP-N-acetylmuramoyl-L-alanyl-gamma-D-glutamyl-L-lysyl-D-alanyl-D-alanine in the cytosol. UDP N acetylmuramoyl L alanyl D glutamyl L lysine alanyl D alanine (EC 6.3.2.10), encoded by Serratia_liquefaciens_S45_bc45__testmultiplegenomes.RAST.CDS.1148.
- UDP-N-acetylmuramoyl-L-alanyl-gamma-D-glutamyl-L-lysyl-D-alanyl-D-alanine + Undecaprenyl phosphate <=> UMP + Undecaprenyl-diphospho-N-acetylmuramoyl-L-alanyl-gamma-D-glutamyl-L-lysyl-D-alanyl-D-alanine in the cytosol. UDPMurAcoyl L Ala D gamma Glu L Lys D Ala D Ala undecaprenyl phosphate phospho N acetylmuramoyl pentapeptide transferase (EC 2.7.8.13), encoded by Serratia_liquefaciens_S45_bc45__testmultiplegenomes.RAST.CDS.1147.
- UDP-N-acetyl-D-glucosamine + Undecaprenyl-diphospho-N-acetylmuramoyl-L-alanyl-gamma-D-glutamyl-L-lysyl-D-alanyl-D-alanine <=> UDP + Undecaprenyl-diphospho-N-acetylmuramoyl-(N-acetylglucosamine)-L-alanyl-gamma-D-glutamyl-L-lysyl-D-alanyl-D-alanine in the cytosol. UDP N acetyl D glucosamine N acetyl alpha D muramyloyl L Ala gamma D Glu L Lys D Ala D Ala diphosphoundecaprenol 4 beta N acetylglucosaminlytransferase (EC 2.4.1.227), encoded by Serratia_liquefaciens_S45_bc45__testmultiplegenomes.RAST.CDS.1144.
- ATP + Ammonium + Undecaprenyl-diphospho-N-acetylmuramoyl-(N-acetylglucosamine)-L-alanyl-gamma-D-glutamyl-L-lysyl-D-alanyl-D-alanine => H+ + ADP + Phosphate + Undecaprenyl-diphospho-N-acetylmuramoyl-(N-acetylglucosamine)-L-alanyl-D-isoglutaminyl-L-lysyl-D-alanyl-D-alanine in the cytosol. Undecaprenyl diphospho N acetylmuramoyl N acetylglucosamine L alanyl gamma D glutamyl L lysyl D alanyl D alanine ammonia ligase ADP forming (EC 6.3.5.-), encoded by Serratia_liquefaciens_S45_bc45__testmultiplegenomes.RAST.CDS.1965.
- UDP-N-acetylmuramoyl-L-alanyl-D-glutamyl-meso-2,6-diaminopimeloyl-D-alanyl-D-alanine + Undecaprenyl phosphate <=> UMP + Undecaprenyl-diphospho-N-acetylmuramoyl-L-alanyl-D-glutamyl-meso-2,6-diaminopimeloyl-D-alanyl-D-alanine in the cytosol. UDP N acetylmuramoyl L alanyl gamma D glutamyl meso 2 6 diaminopimeloyl D alanyl D alanine undecaprenyl phosphate phospho N acetylmuramoyl pentapeptide transferase (EC 2.7.8.13), encoded by Serratia_liquefaciens_S45_bc45__testmultiplegenomes.RAST.CDS.1147.
- UDP-N-acetyl-D-glucosamine + Undecaprenyl-diphospho-N-acetylmuramoyl-L-alanyl-D-glutamyl-meso-2,6-diaminopimeloyl-D-alanyl-D-alanine <=> UDP + Undecaprenyl-diphospho-N-acetylmuramoyl-(N-acetylglucosamine)-L-ala-D-glu-meso-2,6-diaminopimeloyl-D-ala-D-ala in the cytosol. UDP N acetyl D glucosamine undecaprenyl diphospho N acetylmuramoyl L alanyl gamma D glutamyl meso 2 6 diaminopimeloyl D alanyl D alanine 4 beta N acetylglucosaminlytransferase (EC 2.4.1.227), encoded by Serratia_liquefaciens_S45_bc45__testmultiplegenomes.RAST.CDS.1144.
- H2O + Undecaprenyl diphosphate => 2 H+ + Phosphate + Undecaprenyl phosphate in the cytosol. undecaprenyl diphosphate phosphohydrolase (EC 3.6.1.27), encoded by Serratia_liquefaciens_S45_bc45__testmultiplegenomes.RAST.CDS.2631.

Subsystem: Peptidoglycan biosynthesis